One subsystem of Path2Models BMID000000141545, a genome-scale metabolic model of Bacteroides fragilis (strain 638R): 14 reactions and 12 genes.
The model assigns no subsystems; reactions are grouped by the KEGG pathway of their KEGG reaction, so a group may be only a fragment of its pathway. Arrows are two-way because the pipeline did not curate directions.

reaction | equation | compartment | EC | gene rule | PMID
4-(2-carboxyphenyl)-4-oxobutanoyl-CoA dehydratase (cyclizing) | H2O + 1,4-dihydroxy-2-naphthoyl-CoA(4-) ⇌ H(+) + 4-(2'-carboxyphenyl)-4-oxobutyryl-CoA | intracellular | 4.1.3.36 | BF638R_1318 or MetaCyc_GHND_1261_MONOMER | -
O-Succinylbenzoate:CoA ligase (AMP-forming) | diphosphate(3-) + AMP + 4-(2'-carboxyphenyl)-4-oxobutyryl-CoA ⇌ CoA + 2-succinatobenzoate + ATP | intracellular | 6.2.1.26 | BF638R_1320 or MetaCyc_GHND_1263_MONOMER | -
(1R,6R)-6-hydroxy-2-succinylcyclohexa-2,4-diene-1-carboxylate hydrolyase (2-succinylbenzoate-forming) | 2-succinatobenzoate + H2O ⇌ (1R,6R)-2-(3-carboxylatopropanoyl)-6-hydroxycyclohexa-2,4-diene-1-carboxylate | intracellular | 4.2.1.113 | - | -
2-succinyl-6-hydroxy-2,4-cyclohexadiene-1-carboxylate synthase | (1R,6R)-2-(3-carboxylatopropanoyl)-6-hydroxycyclohexa-2,4-diene-1-carboxylate + pyruvate ⇌ 2-succinyl-5-enolpyruvyl-6-hydroxy-3-cyclohexene-1-carboxylate | intracellular | 4.2.99.20 | - | -
2-succinyl-5-enolpyruvyl-6-hydroxy-3-cyclohexene-1-carboxylate synthase | H(+) + 2-oxoglutarate + isochorismate(2-) ⇌ CO(2) + 2-succinyl-5-enolpyruvyl-6-hydroxy-3-cyclohexene-1-carboxylate | intracellular | 2.2.1.9 | BF638R_1316 | -
all-trans-polyprenyl diphosphate:1,4-dihydroxy-2-naphthoate polyprenyltransferase | 1,4-dihydroxy-2-naphthoate + all-trans-Octaprenyl diphosphate ⇌ diphosphate(3-) + CO(2) + 2-Demethylmenaquinone | intracellular | 2.5.1.74 | BF638R_3527 | -
S-adenosyl-L-methione:demethylmenaquinone methyltransferase | H(+) + S-adenosyl-L-homocysteine + Menaquinone ⇌ S-adenosyl-L-methionine + 2-Demethylmenaquinone | intracellular | 2.1.1.163 | BF638R_0897 | -
R06859 | H(+) + Phylloquinone + S-adenosyl-L-homocysteine ⇌ S-adenosyl-L-methionine + demethylphylloquinone | intracellular | 2.1.1.163 | BF638R_0897 | -
R06858 | 1,4-dihydroxy-2-naphthoate + Phytyl diphosphate ⇌ diphosphate(3-) + CO(2) + demethylphylloquinone | intracellular | 2.5.1.- | BF638R_3527 | -
R08774 | S-adenosyl-L-homocysteine + 2-Polyprenyl-3-methyl-6-methoxy-1,4-benzoquinone ⇌ S-adenosyl-L-methionine + 2-Polyprenyl-6-methoxy-1,4-benzoquinone | intracellular | 2.1.1.201 | BF638R_0897 | -
methyltransferase | H(+) + S-adenosyl-L-homocysteine + 2-Octaprenyl-3-methyl-6-methoxy-1,4-benzoquinone ⇌ S-adenosyl-L-methionine + 6-methoxy-2-octaprenyl-1,4-benzoquinone | intracellular | 2.1.1.163, 2.1.1.201 | BF638R_0897 | -
chorismate hydroxymutase | chorismate(2-) ⇌ isochorismate(2-) | intracellular | 5.4.4.2, 5.4.99.6 | BF638R_1315 or MetaCyc_GHND_1258_MONOMER | -
L-tyrosine:2-oxoglutarate aminotransferase | 2-oxoglutarate + L-tyrosine zwitterion ⇌ 3-(4-hydroxyphenyl)pyruvate + L-glutamate | intracellular | 2.6.1.1, 2.6.1.5, 2.6.1.57, 2.6.1.9 | BF638R_0594 or BF638R_1601 or BF638R_3035 | -
1,4-dihydroxy-2-naphthoyl-CoA hydrolase | H2O + 1,4-dihydroxy-2-naphthoyl-CoA(4-) ⇌ H(+) + CoA + 1,4-dihydroxy-2-naphthoate | intracellular | 3.1.2.28 | - | -

Subsystem: Ubiquinone and other terpenoid-quinone biosynthesis